Glycolysis / Gluconeogenesis in Ignavibacterium album JCM 16511
Subsystem of KBase model GCF_000258405.1, a genome-scale metabolic model of Ignavibacterium album JCM 16511. It holds 18 reactions and 23 genes.
The model file names no subsystems; reactions are grouped by the subsystem or pathway that their identifiers have in BiGG, VMH, KEGG or MetaCyc, so a group may be only a fragment of its pathway.

- ATP + Oxaloacetate <-> ADP + CO2 + Phosphoenolpyruvate in the cytosol. ATP:oxaloacetate carboxy-lyase (transphosphorylating;phosphoenolpyruvate-forming) (EC 4.1.1.49), encoded by IALB_RS05680 and IALB_RS05370.
- ATP + Pyruvate <-> ADP + Phosphoenolpyruvate + H+ in the cytosol. ATP:pyruvate 2-O-phosphotransferase (EC 2.7.1.40), encoded by IALB_RS02965.
- 2-Phospho-D-glycerate <-> H2O + Phosphoenolpyruvate in the cytosol. 2-phospho-D-glycerate hydro-lyase (phosphoenolpyruvate-forming) (EC 4.2.1.11), encoded by IALB_RS13875.
- NAD + Phosphate + Glyceraldehyde3-phosphate <-> NADH + H+ + 1,3-Bisphospho-D-glycerate in the cytosol. D-Glyceraldehyde-3-phosphate:NAD+ oxidoreductase(phosphorylating) (EC 1.2.1.12, 1.2.1.59), encoded by IALB_RS06245.
- ATP + 3-Phosphoglycerate <-> ADP + 1,3-Bisphospho-D-glycerate in the cytosol. ATP:3-phospho-D-glycerate 1-phosphotransferase (EC 2.7.2.3), encoded by IALB_RS06250.
- H2O + 1,3-Bisphospho-D-glycerate -> Phosphate + H+ + 3-Phosphoglycerate in the cytosol. 3-Phospho-D-glyceroyl phosphate phosphohydrolase (EC 3.6.1.7), encoded by IALB_RS11235.
- 2-Phospho-D-glycerate <-> 3-Phosphoglycerate in the cytosol. 2-Phospho-D-glycerate 2,3-phosphomutase (EC 5.4.2.1, 5.4.2.11, 5.4.2.12), encoded by IALB_RS14485 and IALB_RS14500.
- NAD + L-Lactate <-> NADH + Pyruvate + H+ in the cytosol. (S)-Lactate:NAD+ oxidoreductase (EC 1.1.1.27), encoded by IALB_RS00280.
- Pyruvate + TPP + H+ -> CO2 + 2-Hydroxyethyl-ThPP in the cytosol. pyruvate:thiamin diphosphate acetaldehydetransferase (decarboxylating) (EC 1.2.4.1, 2.2.1.6, 4.1.1.1), encoded by IALB_RS14740.
- Lipoamide + 2-Hydroxyethyl-ThPP <-> TPP + S-Acetyldihydrolipoamide in the cytosol. 2-(alpha-Hydroxyethyl)thiamine diphosphate:lipoamide (EC 1.2.4.1), encoded by IALB_RS14740.
- Acetyl-CoA + Dihydrolipoamide <-> CoA + S-Acetyldihydrolipoamide in the cytosol. acetyl-CoA:enzyme N6-(dihydrolipoyl)lysine S-acetyltransferase (EC 2.3.1.12), encoded by IALB_RS14745.
- Glyceraldehyde3-phosphate <-> Glycerone-phosphate in the cytosol. D-glyceraldehyde-3-phosphate aldose-ketose-isomerase (EC 5.3.1.1), encoded by IALB_RS15315.
- ADPglucose + glycogen(n-1) <-> ADP + Glycogen in the cytosol. glycogen synthase (ADPGlc) (EC 2.4.1.21), encoded by IALB_RS00205 and IALB_RS07185.
- ATP + beta-D-Glucose <-> ADP + H+ + beta-D-Glucose 6-phosphate in the cytosol. ATP:beta-D-glucose 6-phosphotransferase (EC 2.7.1.1, 2.7.1.2), encoded by IALB_RS09775 and IALB_RS11665 and IALB_RS05250 and IALB_RS12850.
- beta-D-Glucose 6-phosphate <-> D-fructose-6-phosphate in the cytosol. beta-D-Glucose 6-phosphate ketol-isomerase (EC 5.3.1.9), encoded by IALB_RS08600 or (IALB_RS09765 and IALB_RS13335).
- D-glucose-6-phosphate <-> beta-D-Glucose 6-phosphate in the cytosol. alpha-D-Glucose 6-phosphate ketol-isomerase (EC 5.1.3.15, 5.3.1.9), encoded by IALB_RS09765 and IALB_RS13335.
- ATP + CoA + Acetate <-> PPi + AMP + Acetyl-CoA + H+ in the cytosol. Acetate:CoA ligase (AMP-forming) (EC 6.2.1.1), encoded by IALB_RS05685.
- D-glucose-6-phosphate -> Glucose-1-phosphate in the cytosol. alpha-D-Glucose 1-phosphate 1,6-phosphomutase (EC 5.4.2.2, 5.4.2.5), no gene assigned.

Genes: IALB_RS05680, IALB_RS05370, IALB_RS14740, IALB_RS02965, IALB_RS06245, IALB_RS08600, IALB_RS09765, IALB_RS13335, IALB_RS00280, IALB_RS15315, IALB_RS00205, IALB_RS07185, IALB_RS14745, IALB_RS09775, IALB_RS11665, IALB_RS05250, IALB_RS12850, IALB_RS06250, IALB_RS14485, IALB_RS14500, IALB_RS11235, IALB_RS13875, IALB_RS05685